One subsystem of KBase model GCF_000218625.1, a genome-scale metabolic model of Flexistipes sinusarabici DSM 4947: 3 reactions and 2 genes.
The model file names no subsystems; reactions are grouped by the subsystem or pathway that their identifiers have in BiGG, VMH, KEGG or MetaCyc, so a group may be only a fragment of its pathway.

1. ammonium-hydroxide:NADP+ oxidoreductase, EC 1.6.6.-, 1.7.1.15, 1.7.1.4
   3 NADH + 5 H+ + Nitrite => 2 H2O + 3 NAD + NH3  (cytosol)
   Genes: FLEXSI_RS07110

2. carbonate hydro-lyase (carbon-dioxide-forming), EC 4.2.1.1
   H+ + H2CO3 <=> H2O + CO2  (cytosol)
   Genes: FLEXSI_RS03520
   KEGG R00132

3. Nitrite reductase (NAD(P)H), EC 1.7.1.4
   3 NADPH + 5 H+ + Nitrite => 2 H2O + 3 NADP + NH3  (cytosol)
   Genes: FLEXSI_RS07110

Subsystem: Nitrogen metabolism